EMBL GEMs Sediminibacterium salmoneum NBRC 103935, a genome-scale metabolic model of Sediminibacterium salmoneum NBRC 103935: subsystems with one or two reactions
The model file names no subsystems; reactions are grouped by the subsystem or pathway that their identifiers have in BiGG, VMH, KEGG or MetaCyc, so a group may be only a fragment of its pathway.

Benzoate degradation
- Coenzyme A + 3-Oxoadipyl-CoA -> Acetyl-CoA + Succinyl-CoA in the cytosol. 3-oxoadipyl-CoA thiolase (EC 2.3.1.174), encoded by WP_026764216.1.

Nucleotides
- DAMP + DATP <-> 2 DADP in the cytosol. Adenylate kinase (d form), encoded by WP_026764662.1.

IMP Biosynthesis
- 5-amino-1-(5-phospho-D-ribosyl)imidazole + CO2 <-> 5-amino-1-(5-phospho-D-ribosyl)imidazole-4-carboxylate + H+ in the cytosol. Phosphoribosylaminoimidazole carboxylase (EC 4.1.1.21), encoded by WP_026763713.1 or (WP_026763663.1 and WP_026763713.1).

Glycerolipid metabolism
- D-Glyceraldehyde + H+ + Nicotinamide adenine dinucleotide phosphate - reduced -> Glycerol + Nicotinamide adenine dinucleotide phosphate in the cytosol. Alcohol dehydrogenase  glycerol  NADP (EC 1.1.1.72), encoded by WP_037351472.1.
- D-Glyceraldehyde + H2O + Nicotinamide adenine dinucleotide -> (R)-Glycerate + 2 H+ + Nicotinamide adenine dinucleotide - reduced in the cytosol. D-Glyceraldehyde dehydrogenase (EC 1.2.1.3), encoded by WP_026764730.1.

Redox Metabolism
- Hydrogen peroxide + Methanol -> Formaldehyde + 2 H2O in the cytosol. Peroxidase (multiple substrates) (EC 1.11.1.7), encoded by WP_026763309.1.
- Formaldehyde + H2O + Nicotinamide adenine dinucleotide -> Formate + 2 H+ + Nicotinamide adenine dinucleotide - reduced in the cytosol. Aldehyde dehydrogenase  formaldehyde  NAD (EC 1.2.1.46), encoded by WP_026763746.1.

Tryptophan metabolism
- H2O + Nicotinamide adenine dinucleotide + Indole 3 acetaldehyde -> 2 H+ + Nicotinamide adenine dinucleotide - reduced + Indole 3 acetate in the cytosol. Aldehyde dehydrogenase (indole-3-acetaldehyde, NAD) (EC 1.2.1.3), encoded by WP_026764730.1.

Phenylalanine, tyrosine and tryptophan biosynthesis
- Chorismate + Ammonium -> Anthranilate + H+ + H2O + Pyruvate in the cytosol. Anthranilate synthase 2 (EC 4.1.3.27), encoded by WP_026763401.1 and WP_026763402.1.

beta-Alanine metabolism
- Beta-Alanine + Pyruvate <-> L-Alanine + Malonate semialdehyde in the cytosol. B alanine pyruvate aminotransferase (EC 2.6.1.18), no gene assigned.

Alternate Carbon and Nitrogen source, Amines and Polyamines Metabolism
- Betaine aldehyde + H2O + Nicotinamide adenine dinucleotide phosphate -> Glycine betaine + 2 H+ + Nicotinamide adenine dinucleotide phosphate - reduced in the cytosol. Betaine-aldehyde dehydrogenase (EC 1.2.1.8), no gene assigned.
- H2O + Choline sulfate -> Choline + H+ + Sulfate in the cytosol. CHOLINE-SULFATASE-RXN (EC 3.1.6.6), encoded by WP_026763540.1.

Starch and sucrose metabolism
- H2O + Cellobiose -> 2 D-Glucose in the cytosol. Beta-glucosidase (EC 3.2.1.74), encoded by WP_026763636.1.
- H2O + Maltose -> 2 D-Glucose in the cytosol. Alpha glucosidase (EC 3.2.1.20), encoded by WP_026763736.1 or WP_037351530.1.

Other Amino Acid Metabolism
- Choline + Nicotinamide adenine dinucleotide -> Betaine aldehyde + H+ + Nicotinamide adenine dinucleotide - reduced in the cytosol. Choline dehydrogenase (EC 1.1.1.1), encoded by WP_026763737.1.
- L-Alanine + Reduced glutathione -> Cys-Gly + 5 L Glutamyl L alanine in the cytosol. G glutamyltransferase (EC 2.3.2.2), encoded by WP_026751465.1.

Transport, ABC system
- ATP [cytosol] + H2O [cytosol] + Choline sulfate [periplasm] -> ADP [cytosol] + H+ [cytosol] + Phosphate [cytosol] + Choline sulfate [cytosol]. Choline sulfate ABC transporter, no gene assigned.

Folate biosynthesis
- Dihydroneopterin -> Glycolaldehyde + 2 Amino 4 hydroxy 6 hydroxymethyl 7 8 dihydropteridine in the cytosol. Dihydroneopterin aldolase, encoded by WP_026763339.1 or WP_026763570.1.

UTP/CTP de novo Synthesis
- (S)-Dihydroorotate + Menaquinone 6 <-> Orotate + Menaquinol 6 in the cytosol. DHORD3 (EC 1.3.3.1), encoded by WP_026764964.1.

Phenylacetyl-CoA pathway
- Coenzyme A + 2 H2O + 1,2-Dihydroxy-1,2-dihydrophenylacetyl-CoA -> (3S)-3-Hydroxyadipyl-CoA + Acetyl-CoA + H+ + H2 in the cytosol. 1,2-Dihydroxy-1,2-dihydrophenylacetyl-CoA Hydratase/Isomerase/Ketothiolase complex, encoded by WP_026764216.1 and WP_026764350.1 and WP_026764661.1.

Cellulose Metabolism
- 124 H2O + Celluose (n=500 repeating units, beta-1,4 glc) -> 125 Cellulose (n=4 repeating units) in the extracellular space. Endoglucanase (beta-1,4 glc) (extracellular), encoded by WP_037351782.1.

Carbohydrates and related molecules
- H2O + Formamide -> Formate + Ammonium in the cytosol. FORAMD (EC 3.5.1.49), no gene assigned.
- ATP + 2-Inosose -> ADP + Dihydroxyacetone phosphate + 2 H+ + Malonate semialdehyde in the cytosol. Inositol catabolic reactions  lumped, no gene assigned.

Respiratory chain
- Nicotinamide adenine dinucleotide phosphate + Reduced ferredoxin <-> H+ + Nicotinamide adenine dinucleotide phosphate - reduced + Oxidized ferredoxin in the cytosol. FRDO (EC 1.18.1.2), encoded by WP_026764367.1 and WP_026764947.1.
- D-Lactate + Menaquinone 6 -> Pyruvate + Menaquinol 6 in the cytosol. LDH D1, encoded by WP_037351579.1.

Glycolysis
- Flavin adenine dinucleotide oxidized [cytosol] + D-Gluconate [periplasm] <-> Flavin adenine dinucleotide reduced [cytosol] + 2-Dehydro-D-gluconate [periplasm]. GADktpp (EC 1.1.99.3), encoded by WP_026762994.1 and WP_026764726.1.

Glycine, serine and threonine metabolism
- Glycine + H+ + Lipoylprotein -> CO2 + S Aminomethyldihydrolipoylprotein in the cytosol. Glycine-cleavage complex (EC 1.4.4.2), no gene assigned.

One carbon pool by folate
- 5,6,7,8-Tetrahydrofolate + S Aminomethyldihydrolipoylprotein -> 5,10-Methylenetetrahydrofolate + Ammonium + Dihydrolipolprotein in the cytosol. Glycine cleavage complex (EC 2.1.2.10), encoded by WP_026764852.1.

Membrane Metabolism
- 5 L Glutamyl L alanine -> L-Alanine + 5-Oxoproline in the cytosol. GGLUCT2, no gene assigned.

Glyoxylate Metabolism
- 2 Glyoxylate + H+ -> 2-Hydroxy-3-oxopropanoate + CO2 in the cytosol. Glyoxalate carboligase (EC 4.1.1.47), no gene assigned.

Glycogen Metabolism
- 1124 H2O + Glycogen (n=1500 repeat units) (glc alpha 1,4/6 glc) -> 750 D-Glucose + 375 Maltose in the extracellular space. Glycogen hydrolysis by samylases, encoded by WP_026763840.1.

Glyoxylate and dicarboxylate metabolism
- Glycolate + O2 -> Glyoxylate + Hydrogen peroxide in the cytosol. Glycolate oxidase (EC 1.1.3.15), encoded by WP_026763890.1.

Calvin cycle/Pentose phosphate pathway
- (R)-S-Lactoylglutathione <-> Reduced glutathione + Methylglyoxal in the cytosol. Glyoxalase I; Ni-dependent (EC 4.4.1.5), no gene assigned.

Glutathione metabolism
- 2 Reduced glutathione + Hydrogen peroxide -> Oxidized glutathione + 2 H2O in the cytosol. Glutathione peridoxase (EC 1.11.1.9), encoded by WP_037351714.1.
- ATP + 2 H2O + 5-Oxoproline -> ADP + L-Glutamate + H+ + Phosphate in the cytosol. 5-Oxoproline amidohydrolase (ATP-hydrolysing) (ir) (EC 3.5.2.9), no gene assigned.

Butanoate metabolism
- CO2 + H2O <-> H+ + Bicarbonate in the cytosol. HCO3 equilibration reaction (EC 4.2.1.1), encoded by WP_026764574.1 or WP_026764656.1 or WP_051417315.1 (can also be spontaneous).

Tyrosine metabolism
- 2-Hydroxyhepta-2-4-dienedioate <-> 2-Oxohept-3-ene-1,7-dioate in the cytosol. 2-hydroxyhepta-2,4-diene-1,7-dioate isomerase, encoded by WP_026765120.1.

Citrate cycle (TCA cycle)
- Isocitrate + Nicotinamide adenine dinucleotide <-> 2-Oxoglutarate + CO2 + Nicotinamide adenine dinucleotide - reduced in the cytosol. Isocitrate dehydrogenase (NAD) (EC 1.1.1.41), encoded by WP_026764970.1.

Fatty acid elongation
- Acetyl-CoA + 20 H+ + 7 Malonyl-CoA + 14 Nicotinamide adenine dinucleotide phosphate - reduced -> 7 CO2 + 8 Coenzyme A + 6 H2O + Hexadecanoate (n-C16:0) + 14 Nicotinamide adenine dinucleotide phosphate in the cytosol. B-ketoacyl synthetase (palmitate, n-C16:0) (EC 2.3.1.85), encoded by WP_026763975.1 and WP_026764144.1.

Laminarine Metabolism
- H2O + Laminaribiose -> 2 D-Glucose in the cytosol. Laminaribiase, encoded by WP_026763636.1.
- 14 H2O + Laminarin (n=30 repeat units, beta -1,3 glc) -> 15 Laminaribiose in the extracellular space. Laminarinase (extracellular), encoded by WP_026764585.1.

Fructose and mannose metabolism
- GTP + H+ + D-Mannose 1-phosphate -> GDP-D-mannose + Diphosphate in the cytosol. Mannose 1 phosphate guanylyltransferase (EC 2.7.7.13), encoded by WP_026764310.1.

Polyprenyl Metabolism
- 2-C-methyl-D-erythritol 2,4-cyclodiphosphate + H+ -> 1-hydroxy-2-methyl-2-(E)-butenyl 4-diphosphate + H2O in the cytosol. 2C-methyl-D-erythritol 2,4 cyclodiphosphate dehydratase, no gene assigned.

Inositol phosphate metabolism
- D-Glucose 6-phosphate -> 1D-myo-Inositol 1-phosphate in the cytosol. Myo Inositol 1 phosphate synthase (EC 5.5.1.4), encoded by WP_026763632.1.

Other
- H+ + Ammonia <-> Ammonium in the cytosol. Ammomnium proton dissociation, spontaneous (no gene).

Biomass and maintenance functions
- ATP + H2O -> ADP + H+ + Phosphate in the cytosol. Nucleoside-triphosphatase (ATP) (EC 3.6.4.9), encoded by WP_026763480.1 or WP_026764241.1 or WP_051417278.1.
- ATP + H2O -> ADP + H+ + Phosphate in the cytosol. ATP maintenance requirement (EC 3.6.1.15, 3.6.1.3, 3.6.1.5), spontaneous (no gene).

Photorespiration/Glyoxylate Degredation
- H+ + Oxalate -> CO2 + Formate in the cytosol. Oxalate decarboxylase (EC 4.1.1.2), no gene assigned.

Aromatic Acid Breakdown
- Phenylacetic acid [extracellular space] <-> Phenylacetic acid [periplasm]. Phenylacetic acid transport via outer membrane porin, encoded by WP_051417181.1.

Gluconeogenesis
- H+ + Pyruvate + Lipoamide -> CO2 + S-Acetyldihydrolipoamide in the cytosol. Pyruvate dehydrogenase (lipoamide) (EC 1.2.4.1), encoded by WP_026763294.1.
- Coenzyme A + S-Acetyldihydrolipoamide <-> Acetyl-CoA + Dihydrolipoamide in the cytosol. Pyruvate dehydrogenase (dihydrolipoamide) reversible (EC 2.3.1.12), no gene assigned.

Phenylalanine metabolism
- H2 + O2 + Phenylacetyl-CoA -> 1,2-Dihydroxy-1,2-dihydrophenylacetyl-CoA in the cytosol. Phenylacetyl-CoA oxygenase/reductase, encoded by WP_026764346.1 and WP_026764348.1 and WP_026764349.1 and WP_037351716.1 and WP_084799904.1.

Fatty Acid Metabolism
- H2O + Phosphatidylethanolamine (dihexadecanoyl, n-C16:0) -> 2-Acyl-sn-glycero-3-phosphoethanolamine (n-C16:0) + H+ + Hexadecanoate (n-C16:0) in the cytosol. PLIPA1E160 (EC 3.1.1.32), no gene assigned.
- H2O + Phosphatidylethanolamine (dioctadecanoyl, n-C18:0) -> 2-Acyl-sn-glycero-3-phosphoethanolamine (n-C18:0) + H+ + Octadecanoate (n-C18:0) in the cytosol. PLIPA1E180 (EC 3.1.1.32), no gene assigned.

Respiration
- ATP + Diphosphate -> ADP + Inorganic triphosphate in the cytosol. Polyphosphate kinase, encoded by WP_026763868.1.
- ATP + Phosphate -> ADP + Diphosphate in the cytosol. Polyphosphate kinase, encoded by WP_026763868.1.

CoA Biosynthesis
- D-4'-Phosphopantothenate + ATP + L-Cysteine -> N-((R)-4-Phosphopantothenoyl)-L-cysteine + AMP + H+ + Diphosphate in the cytosol. 4'-Phosphopantothenate:L-cysteine ligase (EC 6.3.2.5), no gene assigned.

Vitamin B6 metabolism
- O2 + Pyridoxine -> Hydrogen peroxide + Pyridoxal in the cytosol. Pyridoxine oxidase (EC 1.4.3.5), encoded by WP_026764391.1.

Pyridoxine Metabolism
- 2 Hydrogen peroxide + Pyridoxamine -> 2 H2O + Ammonium + 0.5 O2 + Pyridoxal in the cytosol. Pyridoxal oxidase (EC 1.4.3.5), encoded by WP_026764391.1.

Alternate Carbon source
- H2O + Raffinose -> D-Fructose + Melibiose in the periplasm. Raffinose hydrolase (EC 3.2.1.26), no gene assigned.

Pentose and glucuronate interconversions
- H+ [extracellular space] + Ribitol [extracellular space] -> H+ [cytosol] + Ribitol [cytosol]. Ribitol transport in via proton symporter, no gene assigned.
- Nicotinamide adenine dinucleotide + Ribitol <-> H+ + Nicotinamide adenine dinucleotide - reduced + D-Ribulose in the cytosol. Ribitol dehydrogenase (EC 1.1.1.56), encoded by WP_051416950.1.

Glycogen and sucrose metabolism
- D-Fructose 6-phosphate + UDPglucose -> H+ + Sucrose 6-phosphate + UDP in the cytosol. Sucrose phosphate synthase (EC 2.4.1.14), encoded by WP_084799803.1.

Lipopolysaccharide biosynthesis
- DTDP-L-rhamnose + Nicotinamide adenine dinucleotide phosphate <-> DTDP-4-dehydro-6-deoxy-L-mannose + H+ + Nicotinamide adenine dinucleotide phosphate - reduced in the cytosol. DTDP-4-dehydrorhamnose reductase (EC 1.1.1.133), encoded by WP_026763119.1.

Cofactor and Prosthetic Group Metabolism
- Hydrogen peroxide + Reduced thioredoxin -> 2 H2O + Oxidized thioredoxin in the cytosol. Hydrogen peroxide reductase (thioredoxin) (EC 1.11.1.16), encoded by WP_026750840.1 and WP_026763532.1.

Xylan Metabolism
- 2 H2O + Xylotriose <-> 3 D-Xylose in the cytosol. Exo-xylosidase, encoded by WP_026763636.1.
- H2O + Xylobiose <-> 2 D-Xylose in the cytosol. Exo-xylosidase, encoded by WP_026763636.1.